A KEGG organism pathway
Organism: Chlamydia trachomatis L3/404/LN (Prokaryotes > Bacteria > Chlamydiota > Chlamydia)
Derived from the reference map by orthology, which does not show that the pathway is active here.

Reaction sequence 1 (genes listed for only part of it)
(1) sn-Glycerol 3-phosphate => 1-Acyl-sn-glycerol 3-phosphate. sn-Glycerol 3-phosphate + Acyl-CoA <=> 1-Acyl-sn-glycerol 3-phosphate + CoA (R00851, EC 2.3.1.15). Catalysed by glycerol-3-phosphate O-acyltransferase: L3404_00856.
(2) 1-Acyl-sn-glycerol 3-phosphate => Phosphatidate. Phosphatidate + CoA <=> 1-Acyl-sn-glycerol 3-phosphate + Acyl-CoA (R02241, EC 2.3.1.51). Catalysed by 1-acyl-sn-glycerol-3-phosphate acyltransferase: L3404_00473, L3404_00823.
(3) Phosphatidate => 1,2-Diacyl-sn-glycerol. Reaction R02239. No gene is listed for this step.
(4) 1,2-Diacyl-sn-glycerol => Triacylglycerol. Reaction R02251. No gene is listed for this step.

Further reactions
  Acyl-[acyl-carrier protein] => Acyl phosphate. Acyl-[acyl-carrier protein] + Orthophosphate <=> Acyl phosphate + Acyl-carrier protein (R12240, EC 2.3.1.274). Catalysed by phosphate acyltransferase: L3404_00861.

Name of this pathway: Glycerolipid metabolism - Chlamydia trachomatis L3/404/LN
KEGG pathway ctrn00561
Class: Metabolism > Lipid metabolism
